AGORA2 Clostridioides difficile ATCC 9689: Valine, leucine, and isoleucine metabolism
Organism: Clostridioides difficile ATCC 9689
33 reactions and 17 genes.

1. 3-hydroxyisobutyryl-CoA hydrolase, EC 3.1.2.4
   (S)-3-Hydroxyisobutyryl-CoA + H2O => 3-hydroxy-2-methylpropanoate + CoA + H+  (cytosol)

2. 3-hydroxyisobutyrate dehydrogenase, EC 1.1.1.31
   3-hydroxy-2-methylpropanoate + NAD+ => H+ + (S)-Methylmalonate semialdehyde + NADH  (cytosol)

3. (S)-Methylmalonate semialdehyde:NAD+ oxidoreductase (CoA-propanoylating), EC 1.2.1.27
   CoA + (S)-Methylmalonate semialdehyde + NAD+ => CO2 + NADH + Propanoyl-CoA  (cytosol)

4. dihydroxy-acid dehydratase (2,3-dihydroxy-3-methylbutanoate), EC 4.2.1.9
   (R)-2,3-Dihydroxy-3-methylbutanoate => 3-methyl-2-oxobutanoate + H2O  (cytosol)
   Genes: 1121308.3.3410.peg

5. 3-methyl-2-oxobutanoate synthase, EC 2.3.3.13, 4.1.3.12
   3-Carboxy-3-hydroxy-4-methylpentanoate + CoA + H+ <=> 3-methyl-2-oxobutanoate + Acetyl-CoA + H2O  (cytosol)
   Genes: 1121308.3.2058.peg or 1121308.3.803.peg

6. 2-oxoisovalerate dehydrogenase (acylating; 3-methyl-2-oxobutanoate), EC 1.2.1.25
   3-methyl-2-oxobutanoate + CoA + NAD+ => CO2 + isobutyryl-CoA(4-) + NADH  (cytosol)

7. acyl-CoA dehydrogenase (Isobutiryl-CoA), EC 1.3.8.1
   2 isobutyryl-CoA(4-) + O2 => 2 2-Methylprop-2-enoyl-CoA + 2 H2O  (cytosol)
   Genes: KNZ77_RS05235 or M018_RS0119270 or M018_RS0116915 or M018_RS0107070

8. Valine Transaminase, EC 2.6.1.42, 2.6.1.6
   2-Oxoglutarate + L-valine <=> 3-methyl-2-oxobutanoate + L-glutamate  (cytosol)

9. Isoleucine Transaminase, EC 2.6.1.42
   2-Oxoglutarate + L-isoleucine <=> 3-methyl-2-oxopentanoate + L-glutamate  (cytosol)

10. 2-oxoisovalerate dehydrogenase (acylating; 3-methyl-2-oxopentanoate), EC 1.2.1.25
   3-methyl-2-oxopentanoate + CoA + NAD+ => 2-methylbutanoyl-CoA(4-) + CO2 + NADH  (cytosol)

11. (S)-2-methylbutanoyl-coa[c]:acceptor 2,3-oxidoreductase, EC 1.3.8.1, 1.3.8.7, 1.3.99.12
   2-methylbutanoyl-CoA(4-) + FAD <=> 2-methylcrotonoyl-CoA(4-) + FADH2  (cytosol)

12. (S)-2-methylbutanoyl-CoA:oxygen 2,3-oxidoreductase, EC 1.3.8.1
   2 2-methylbutanoyl-CoA(4-) + O2 => 2 2-methylcrotonoyl-CoA(4-) + 2 H2O  (cytosol)
   Genes: KNZ77_RS05235 or M018_RS0119270 or M018_RS0116915 or M018_RS0107070

13. Leucine Transaminase, EC 2.6.1.42, 2.6.1.6, 2.6.1.67
   2-Oxoglutarate + L-leucine <=> 4-methyl-2-oxopentanoate + L-glutamate  (cytosol)

14. 2-oxoisovalerate dehydrogenase (acylating; 4-methyl-2-oxopentaoate), EC 1.2.1.25
   4-methyl-2-oxopentanoate + CoA + NAD+ <=> CO2 + Isovaleryl-CoA + NADH  (cytosol)

15. (2R,3S)-3-methylmalate:NAD+ oxidoreductase
   D-erythro-3-Methylmalate + NAD+ => 2-Oxobutanoate + CO2 + NADH  (cytosol)
   Genes: 1121308.3.800.peg

16. (S)-2-Aceto-2-hydroxybutanoate pyruvate-lyase (carboxylating), EC 2.2.1.6
   2-Oxobutanoate + Hydroxy ethyl Thiamin diphosphate <=> (S)-2-Aceto-2-hydroxybutanoate + Thiamine diphosphate  (cytosol)
   Genes: 1121308.3.2292_6.peg

17. (S)-2-Aceto-2-hydroxybutanoate isomerase, EC 1.1.1.86, 5.4.99.3
   (S)-2-Aceto-2-hydroxybutanoate <=> (R)-3-Hydroxy-3-methyl-2-oxopentanoate  (cytosol)
   Genes: (WP_009896670.1 or M018_RS0109010) or (WP_009896670.1 or M018_RS0109010)

18. (R)-2,3-Dihydroxy-3-methylpentanoate:NADP+ oxidoreductase, EC 1.1.1.86
   (R)-2,3-Dihydroxy-3-methylpentanoate + NADP+ <=> (R)-3-Hydroxy-3-methyl-2-oxopentanoate + H+ + NADPH  (cytosol)
   Genes: (M018_RS0109010 or WP_009896670.1) or (M018_RS0109010 or WP_009896670.1)

19. ketol-acid reductoisomerase (2-Acetolactate), EC 1.1.1.86
   (S)-2-Aceto-2-hydroxybutanoate + H+ + NADPH <=> (R)-2,3-Dihydroxy-3-methylpentanoate + NADP+  (cytosol)
   Genes: 1121308.3.2293.peg

20. Dihydroxy-acid dehydratase (2,3-dihydroxy-3-methylpentanoate), EC 4.2.1.9
   (R)-2,3-Dihydroxy-3-methylpentanoate => 3-methyl-2-oxopentanoate + H2O  (cytosol)
   Genes: 1121308.3.3410.peg

21. pyruvatethiamin diphosphate acetaldehydetransferase, EC 2.2.1.6
   H+ + Pyruvate + Thiamine diphosphate => CO2 + Hydroxy ethyl Thiamin diphosphate  (cytosol)
   Genes: unknown gene and M018_RS0109005

22. 2-Acetolactate pyruvate-lyase (carboxylating), EC 2.2.1.6
   (S)-2-Acetolactate + Thiamine diphosphate <=> Hydroxy ethyl Thiamin diphosphate + Pyruvate  (cytosol)
   Genes: 1121308.3.2292_6.peg

23. 3-isopropylmalate dehydrogenase (EC 1.1.1.85)
   3-Carboxy-2-hydroxy-4-methylpentanoate + NAD+ <=> 3-Carboxy-4-methyl-2-oxopentanoate + H+ + NADH  (cytosol)
   Genes: 1121308.3.800.peg

24. 2-Oxo-4-methyl-3-carboxypentanoate decarboxylation, EC 1.1.1.85
   3-Carboxy-4-methyl-2-oxopentanoate + H+ => 4-methyl-2-oxopentanoate + CO2  (cytosol)

25. 3-isopropylmalate dehydratase, EC 4.2.1.33
   3-Carboxy-2-hydroxy-4-methylpentanoate <=> 2-Isopropylmaleate + H2O  (cytosol)
   Genes: 1121308.3.801_16.peg

26. 2-isopropylmalate hydratase, EC 4.2.1.33
   2-Isopropylmaleate + H2O <=> 3-Carboxy-3-hydroxy-4-methylpentanoate  (cytosol)
   Genes: 1121308.3.801_16.peg

27. ketol-acid reductoisomerase (2,3-dihydroxy-3-methylbutanoate), EC 1.1.1.86
   (R)-2,3-Dihydroxy-3-methylbutanoate + NADP+ <=> (S)-2-Acetolactate + H+ + NADPH  (cytosol)
   Genes: 1121308.3.2293.peg

28. (S)-2-Acetolactate isomerase, EC 5.4.99.3, 1.1.1.86
   (S)-2-Acetolactate <=> 2-Oxo-3-hydroxyisovalerate  (cytosol)
   Genes: 1121308.3.2293.peg

29. ketol-acid reductoisomerase (2,3-dihydroxy-3-methylbutanoate), EC 1.1.1.86
   (R)-2,3-Dihydroxy-3-methylbutanoate + NADP+ <=> 2-Oxo-3-hydroxyisovalerate + H+ + NADPH  (cytosol)
   Genes: 1121308.3.2293.peg

30. Leucine oxidation by gut bacteria
   2 H2O + 3 L-leucine => CO2 + 2 Isocaproate + Isovalerate, 3-Methylbutanoate + 3 Ammonium  (cytosol)

31. 2-Methylacetyl-CoA thiolase, EC 2.3.1.16
   2-methylacetoacetyl-CoA(4-) + CoA => Acetyl-CoA + Propanoyl-CoA  (cytosol)
   Genes: M018_RS0104100

32. 3-oxoacid CoA-transferase (Succinyl-CoA: acetoacetate), EC 2.8.3.5
   Acetoacetate + Succinyl-CoA <=> Acetoacetyl-CoA + Succinate  (cytosol)
   Genes: M018_RS0103135 and M018_RS0103140

33. Valine oxidation by gut bacteria
   4 H2O + 5 L-valine => CO2 + H+ + 6 Isobutyrate, 2-Methylpropanoate + 5 Ammonium  (cytosol)